Pathway: 2-Oxocarboxylic acid metabolism - Planococcus dechangensis
KEGG pathway pdec01210
Organism: Planococcus dechangensis (Prokaryotes > Bacteria > Bacilli > Planococcus)
Derived from the reference map by orthology, which does not show that the pathway is active here.
Class: Pathway map

Valine/isoleucine biosynthesis, pyruvate => valine / 2-oxobutanoate => isoleucine (module M00019, complete in this genome)
(1) Pyruvate => (S)-2-Acetolactate. (S)-2-Acetolactate + CO2 <=> 2 Pyruvate (R00226, EC 2.2.1.6). Catalysed by acetolactate synthase I/II/III large subunit: ilvB (H1Q58_00625), H1Q58_04095; acetolactate synthase I/III small subunit: ilvN (H1Q58_00630).
(2) (S)-2-Acetolactate <=> 3-Hydroxy-3-methyl-2-oxobutanoic acid (R05071, EC 1.1.1.86). Catalysed by ketol-acid reductoisomerase: ilvC (H1Q58_00635).
(3) 3-Hydroxy-3-methyl-2-oxobutanoic acid => (R)-2,3-Dihydroxy-3-methylbutanoate. (R)-2,3-Dihydroxy-3-methylbutanoate + NADP+ <=> 3-Hydroxy-3-methyl-2-oxobutanoic acid + NADPH + H+ (R04440, EC 1.1.1.86). Catalysed by ketol-acid reductoisomerase: ilvC.
  Alternative to steps 2-3: (S)-2-Acetolactate => (R)-2,3-Dihydroxy-3-methylbutanoate. (R)-2,3-Dihydroxy-3-methylbutanoate + NADP+ <=> (S)-2-Acetolactate + NADPH + H+ (R04439, EC 1.1.1.86). Catalysed by ketol-acid reductoisomerase: ilvC.
(4) (R)-2,3-Dihydroxy-3-methylbutanoate => 3-Methyl-2-oxobutanoic acid. (R)-2,3-Dihydroxy-3-methylbutanoate <=> 3-Methyl-2-oxobutanoic acid + H2O (R04441, EC 4.2.1.9). Catalysed by dihydroxy-acid dehydratase: ilvD (H1Q58_04555).
(5) 3-Methyl-2-oxobutanoic acid <=> L-Valine. L-Valine + 2-Oxoglutarate <=> 3-Methyl-2-oxobutanoic acid + L-Glutamate (R01214, EC 2.6.1.42). Catalysed by branched-chain amino acid aminotransferase: ilvE (H1Q58_00620), H1Q58_15920.
(6) New starting compound: 2-Oxobutanoate => (S)-2-Aceto-2-hydroxybutanoate. Pyruvate + 2-Oxobutanoate <=> (S)-2-Aceto-2-hydroxybutanoate + CO2 (R08648, EC 2.2.1.6). Catalysed by acetolactate synthase I/II/III large subunit: ilvB, H1Q58_04095; acetolactate synthase I/III small subunit: ilvN.
(7) (S)-2-Aceto-2-hydroxybutanoate <=> (R)-3-Hydroxy-3-methyl-2-oxopentanoate (R05069, EC 1.1.1.86). Catalysed by ketol-acid reductoisomerase: ilvC.
(8) (R)-3-Hydroxy-3-methyl-2-oxopentanoate => (R)-2,3-Dihydroxy-3-methylpentanoate. (R)-2,3-Dihydroxy-3-methylpentanoate + NADP+ <=> (R)-3-Hydroxy-3-methyl-2-oxopentanoate + NADPH + H+ (R05068, EC 1.1.1.86). Catalysed by ketol-acid reductoisomerase: ilvC.
(9) (R)-2,3-Dihydroxy-3-methylpentanoate => (S)-3-Methyl-2-oxopentanoic acid. (R)-2,3-Dihydroxy-3-methylpentanoate <=> (S)-3-Methyl-2-oxopentanoic acid + H2O (R05070, EC 4.2.1.9). Catalysed by dihydroxy-acid dehydratase: ilvD.
(10) (S)-3-Methyl-2-oxopentanoic acid <=> L-Isoleucine. L-Isoleucine + 2-Oxoglutarate <=> (S)-3-Methyl-2-oxopentanoic acid + L-Glutamate (R02199, EC 2.6.1.42). Catalysed by branched-chain amino acid aminotransferase: ilvE, H1Q58_15920.

Citrate cycle, first carbon oxidation, oxaloacetate => 2-oxoglutarate (module M00010, complete in this genome)
(1) Oxaloacetate + Acetyl-CoA => Citrate. Citrate + CoA <=> Acetyl-CoA + H2O + Oxaloacetate (R00351, EC 2.3.3.1, 2.3.3.5). Catalysed by citrate synthase: H1Q58_00915, citZ (H1Q58_06590).
(2) Citrate => Isocitrate. Citrate <=> cis-Aconitate + H2O (R01325, EC 4.2.1.3). Catalysed by aconitate hydratase: acnA (H1Q58_08525). Then: Isocitrate <=> cis-Aconitate + H2O (R01900, EC 4.2.1.3). Catalysed by aconitate hydratase: acnA. Alternatively: Citrate <=> Isocitrate (R01324, EC 4.2.1.3). Catalysed by aconitate hydratase: acnA.
(3) Isocitrate => 2-Oxoglutarate. Isocitrate + NADP+ <=> Oxalosuccinate + NADPH + H+ (R01899, EC 1.1.1.42). Catalysed by isocitrate dehydrogenase: icd (H1Q58_06595). Then: Oxalosuccinate <=> 2-Oxoglutarate + CO2 (R00268, EC 1.1.1.42). Catalysed by isocitrate dehydrogenase: icd. Alternatively: Isocitrate + NADP+ <=> 2-Oxoglutarate + CO2 + NADPH + H+ (R00267, EC 1.1.1.42). Catalysed by isocitrate dehydrogenase: icd.

Leucine biosynthesis, 2-oxoisovalerate => 2-oxoisocaproate (module M00432, complete in this genome)
(1) 3-Methyl-2-oxobutanoic acid + Acetyl-CoA => alpha-Isopropylmalate. alpha-Isopropylmalate + CoA <=> Acetyl-CoA + 3-Methyl-2-oxobutanoic acid + H2O (R01213, EC 2.3.3.13). Catalysed by 2-isopropylmalate synthase: H1Q58_00640.
(2) alpha-Isopropylmalate => (2R,3S)-3-Isopropylmalate. alpha-Isopropylmalate <=> 2-Isopropylmaleate + H2O (R03968, EC 4.2.1.33). Catalysed by 3-isopropylmalate/(R)-2-methylmalate dehydratase large subunit: leuC (H1Q58_00650); 3-isopropylmalate/(R)-2-methylmalate dehydratase small subunit: leuD (H1Q58_00655). Then: (2R,3S)-3-Isopropylmalate <=> 2-Isopropylmaleate + H2O (R04001, EC 4.2.1.33). Catalysed by 3-isopropylmalate/(R)-2-methylmalate dehydratase large subunit: leuC; 3-isopropylmalate/(R)-2-methylmalate dehydratase small subunit: leuD.
(3) (2R,3S)-3-Isopropylmalate => 4-Methyl-2-oxopentanoate. (2R,3S)-3-Isopropylmalate + NAD+ <=> (2S)-2-Isopropyl-3-oxosuccinate + NADH + H+ (R04426, EC 1.1.1.85). Catalysed by 3-isopropylmalate dehydrogenase: leuB (H1Q58_00645). Then: 4-Methyl-2-oxopentanoate + CO2 <=> (2S)-2-Isopropyl-3-oxosuccinate (R01652). Non-enzymatic.

Isoleucine biosynthesis, pyruvate => 2-oxobutanoate (module M00535, partly present)
(1) Pyruvate => (R)-2-Methylmalate. Reaction R07399. No gene is listed for this step.
(2) (R)-2-Methylmalate => 2-Methylmaleate. (R)-2-Methylmalate <=> 2-Methylmaleate + H2O (R03896, EC 4.2.1.35). Catalysed by 3-isopropylmalate/(R)-2-methylmalate dehydratase large subunit: leuC; 3-isopropylmalate/(R)-2-methylmalate dehydratase small subunit: leuD.
(3) 2-Methylmaleate => D-erythro-3-Methylmalate. 2-Methylmaleate + H2O <=> D-erythro-3-Methylmalate (R03898, EC 4.2.1.35). Catalysed by 3-isopropylmalate/(R)-2-methylmalate dehydratase large subunit: leuC; 3-isopropylmalate/(R)-2-methylmalate dehydratase small subunit: leuD.
(4) D-erythro-3-Methylmalate => 2-Oxobutanoate. 2-Oxobutanoate + CO2 + NADH + H+ <=> D-erythro-3-Methylmalate + NAD+ (R00994, EC 1.1.1.85). Catalysed by 3-isopropylmalate dehydrogenase: leuB.

Further reactions
  L-Aspartate => 4-Phospho-L-aspartate. ATP + L-Aspartate <=> ADP + 4-Phospho-L-aspartate (R00480, EC 2.7.2.4). Catalysed by aspartate kinase: H1Q58_06810, H1Q58_11305.
  4-Phospho-L-aspartate => L-Aspartate 4-semialdehyde. L-Aspartate 4-semialdehyde + Orthophosphate + NADP+ <=> 4-Phospho-L-aspartate + NADPH + H+ (R02291, EC 1.2.1.11). Catalysed by aspartate-semialdehyde dehydrogenase: H1Q58_09860.
  Links 2-Oxoglutarate + L-Phenylalanine and L-Glutamate + Phenylpyruvate. L-Phenylalanine + 2-Oxoglutarate <=> Phenylpyruvate + L-Glutamate (R00694, EC 2.6.1.1). Catalysed by aspartate aminotransferase: H1Q58_09220.
  Links 2-Oxoglutarate + L-Tyrosine and L-Glutamate + 3-(4-Hydroxyphenyl)pyruvate. L-Tyrosine + 2-Oxoglutarate <=> 3-(4-Hydroxyphenyl)pyruvate + L-Glutamate (R00734, EC 2.6.1.1). Catalysed by aspartate aminotransferase: H1Q58_09220.
  2-Oxoglutarate => Succinyl-CoA. 2-Oxoglutarate + CoA + NAD+ <=> Succinyl-CoA + CO2 + NADH + H+ (R08549, EC 1.2.1.105). Catalysed by 2-oxoglutarate dehydrogenase E1 component: H1Q58_08875; dihydrolipoyl dehydrogenase: lpdA (H1Q58_07785), lpdA (H1Q58_07950), lpdA (H1Q58_10605); 2-oxoglutarate dehydrogenase E2 component (dihydrolipoamide succinyltransferase): odhB (H1Q58_08870).
  2-Oxoadipate => Glutaryl-CoA. 2-Oxoadipate + CoA + NAD+ <=> Glutaryl-CoA + CO2 + NADH + H+ (R01933, EC 1.2.1.-). Catalysed by dihydrolipoyl dehydrogenase: lpdA; 2-oxoglutarate dehydrogenase E2 component (dihydrolipoamide succinyltransferase): odhB.
  Pyruvate => Acetyl-CoA. Pyruvate + CoA + NAD+ <=> Acetyl-CoA + CO2 + NADH + H+ (R00209, EC 1.2.1.104). Catalysed by pyruvate dehydrogenase E1 component subunit alpha: pdhA (H1Q58_10620); pyruvate dehydrogenase E1 component subunit beta: H1Q58_10615; dihydrolipoyl dehydrogenase: lpdA; pyruvate dehydrogenase E2 component (dihydrolipoyllysine-residue acetyltransferase): H1Q58_07945, H1Q58_10610.
  3-Methyl-2-oxobutanoic acid => 2-Methylpropanoyl-CoA. 3-Methyl-2-oxobutanoic acid + CoA + NAD+ <=> 2-Methylpropanoyl-CoA + CO2 + NADH + H+ (R01210, EC 1.2.1.25). Catalysed by 2-oxoisovalerate dehydrogenase E1 component subunit alpha: H1Q58_07790; 2-oxoisovalerate dehydrogenase E1 component subunit beta: H1Q58_07795; dihydrolipoyl dehydrogenase: lpdA; 2-oxoisovalerate dehydrogenase E2 component (dihydrolipoyl transacylase): H1Q58_07800.
  2-Oxobutanoate <=> (S)-2-Aminobutanoate. (S)-2-Aminobutanoate + 2-Oxoglutarate <=> 2-Oxobutanoate + L-Glutamate (R10991, EC 2.6.1.42). Catalysed by branched-chain amino acid aminotransferase: ilvE, H1Q58_15920.
  (S)-3-Methyl-2-oxopentanoic acid => (S)-2-Methylbutanoyl-CoA. (S)-3-Methyl-2-oxopentanoic acid + CoA + NAD+ <=> (S)-2-Methylbutanoyl-CoA + CO2 + NADH + H+ (R03171, EC 1.2.1.25). Catalysed by 2-oxoisovalerate dehydrogenase E1 component subunit alpha: H1Q58_07790; 2-oxoisovalerate dehydrogenase E1 component subunit beta: H1Q58_07795; dihydrolipoyl dehydrogenase: lpdA; 2-oxoisovalerate dehydrogenase E2 component (dihydrolipoyl transacylase): H1Q58_07800.
  Oxaloacetate <=> L-Aspartate. L-Aspartate + 2-Oxoglutarate <=> Oxaloacetate + L-Glutamate (R00355, EC 2.6.1.1). Catalysed by aspartate aminotransferase: H1Q58_09220.
  alpha-Isopropylmalate => (2R,3S)-3-Isopropylmalate. (2R,3S)-3-Isopropylmalate <=> alpha-Isopropylmalate (R10170, EC 4.2.1.33). Catalysed by 3-isopropylmalate/(R)-2-methylmalate dehydratase large subunit: leuC; 3-isopropylmalate/(R)-2-methylmalate dehydratase small subunit: leuD.
  (2R,3S)-3-Isopropylmalate => 4-Methyl-2-oxopentanoate. (2R,3S)-3-Isopropylmalate + NAD+ <=> 4-Methyl-2-oxopentanoate + CO2 + NADH + H+ (R10052, EC 1.1.1.85). Catalysed by 3-isopropylmalate dehydrogenase: leuB.
  4-Methyl-2-oxopentanoate <=> L-Leucine. L-Leucine + 2-Oxoglutarate <=> 4-Methyl-2-oxopentanoate + L-Glutamate (R01090, EC 2.6.1.42). Catalysed by branched-chain amino acid aminotransferase: ilvE, H1Q58_15920.
  4-Methyl-2-oxopentanoate => 3-Methylbutanoyl-CoA. 4-Methyl-2-oxopentanoate + CoA + NAD+ <=> 3-Methylbutanoyl-CoA + CO2 + NADH + H+ (R01651, EC 1.2.1.25). Catalysed by 2-oxoisovalerate dehydrogenase E1 component subunit alpha: H1Q58_07790; 2-oxoisovalerate dehydrogenase E1 component subunit beta: H1Q58_07795; dihydrolipoyl dehydrogenase: lpdA; 2-oxoisovalerate dehydrogenase E2 component (dihydrolipoyl transacylase): H1Q58_07800.
  2-(2'-Methylthio)ethylmalic acid <=> 3-(2'-Methylthio)ethylmalic acid (R08620, EC 4.2.1.170). Catalysed by 3-isopropylmalate/(R)-2-methylmalate dehydratase large subunit: leuC.
  Links 2-Oxo-5-methylthiopentanoic acid and Homomethionine. 2-Oxo-5-methylthiopentanoic acid + L-Amino acid <=> Homomethionine + 2-Oxo acid (R08622, EC 2.6.1.-). Catalysed by branched-chain amino acid aminotransferase: ilvE, H1Q58_15920.
  2-(3'-Methylthio)propylmalic acid <=> 3-(3'-Methylthio)propylmalic acid (R08624, EC 4.2.1.170). Catalysed by 3-isopropylmalate/(R)-2-methylmalate dehydratase large subunit: leuC.
  Links 2-Oxo-6-methylthiohexanoic acid and Dihomomethionine. 2-Oxo-6-methylthiohexanoic acid + L-Amino acid <=> Dihomomethionine + 2-Oxo acid (R08626, EC 2.6.1.-). Catalysed by branched-chain amino acid aminotransferase: ilvE, H1Q58_15920.
  2-(4'-Methylthio)butylmalic acid <=> 3-(4'-Methylthio)butylmalic acid (R08628, EC 4.2.1.170). Catalysed by 3-isopropylmalate/(R)-2-methylmalate dehydratase large subunit: leuC.
  2-(5'-Methylthio)pentylmalic acid <=> 3-(5'-Methylthio)pentylmalic acid (R08634, EC 4.2.1.170). Catalysed by 3-isopropylmalate/(R)-2-methylmalate dehydratase large subunit: leuC.
  2-(6'-Methylthio)hexylmalic acid <=> 3-(6'-Methylthio)hexylmalic acid (R08641, EC 4.2.1.170). Catalysed by 3-isopropylmalate/(R)-2-methylmalate dehydratase large subunit: leuC.
  2-(7'-Methylthio)heptylmalic acid <=> 3-(7'-Methylthio)heptylmalic acid (R08645, EC 4.2.1.170). Catalysed by 3-isopropylmalate/(R)-2-methylmalate dehydratase large subunit: leuC.

Modules complete in this genome
  Valine/isoleucine biosynthesis, pyruvate => valine / 2-oxobutanoate => isoleucine (M00019)
  Citrate cycle, first carbon oxidation, oxaloacetate => 2-oxoglutarate (M00010)
  Citrate cycle, second carbon oxidation, 2-oxoglutarate => oxaloacetate (M00011)
  Leucine biosynthesis, 2-oxoisovalerate => 2-oxoisocaproate (M00432)
  Pyruvate oxidation, pyruvate => acetyl-CoA (M00307)
